One subsystem of AGORA2 Escherichia coli EC4436, a genome-scale metabolic model of Escherichia coli EC4436, version 2.01: 5 reactions and 6 genes.

1. Dimethylallyltranstransferase, EC 2.5.1.1
   Dimethylallyl diphosphate + Isopentenyl diphosphate -> Geranyl diphosphate + Diphosphate  (cytosol)
   Genes: unknown genes and (ECEC4436_RS06690 or WP_001047341.1) and (ECEC4436_RS23040 or WP_000347215.1)

2. Geranyltranstransferase, EC 2.5.1.10
   Geranyl diphosphate + Isopentenyl diphosphate -> Farnesyl diphosphate + Diphosphate  (cytosol)
   Genes: ((WP_000347215.1 or ECEC4436_RS23040) and unknown gene and (WP_001047341.1 or ECEC4436_RS06690) and unknown gene) or (ECEC4436_RS23040 or WP_000347215.1)

3. Farnesyltranstransferase, EC 2.5.1.29
   Farnesyl diphosphate + Isopentenyl diphosphate -> 2-trans,6-trans,10-trans-geranylgeranyl diphosphate(3-) + Diphosphate  (cytosol)
   Genes: ECEC4436_RS06690 or WP_001047341.1

4. Farnesyltranstransferase (Trans, Trans, Cis-Geranylgeranyl Diphosphate-Generating), EC 2.5.1.-
   Farnesyl diphosphate + Isopentenyl diphosphate -> Diphosphate + trans,trans,cis-Geranylgeranyl diphosphate  (cytosol)
   Genes: ECEC4436_RS24415

5. Squalene epoxidase (nad[c])
   H+ + NADH + O2 + squalene -> (S)-2,3-epoxysqualene + H2O + NAD+  (cytosol)
   Genes: WP_000649829.1

Subsystem: Cholesterol metabolism